Cardiolipin Biosynthesis CL(a-13:0/i-21:0/i-12:0/18:2(9Z,11Z)) (SMP0048263, PW049169)

Organism: Homo sapiens
Category: Disease

Summary
Cardiolipin (CL) is an important component of the inner mitochondrial membrane where it constitutes about 20% of the total lipid composition. It is essential for the optimal function of numerous enzymes that are involved in mitochondrial energy metabolism. (Wikipedia) Cardiolipin biosynthesis occurs mainly in the mitochondria, but there also exists an alternative synthesis route for CDP-diacylglycerol that takes place in the endoplasmic reticulum. This second route may supplement this pathway. All membrane-localized enzymes are coloured dark green in the image. First, dihydroxyacetone phosphate (or glycerone phosphate) from glycolysis is used by the cytosolic enzyme glycerol-3-phosphate dehydrogenase [NAD(+)] to synthesize sn-glycerol 3-phosphate. Second, the mitochondrial outer membrane enzyme glycerol-3-phosphate acyltransferase esterifies an acyl-group to the sn-1 position of sn-glycerol 3-phosphate to form 1-acyl-sn-glycerol 3-phosphate (lysophosphatidic acid or LPA). Third, the enzyme 1-acyl-sn-glycerol-3-phosphate acyltransferase converts LPA into phosphatidic acid (PA or 1,2-diacyl-sn-glycerol 3-phosphate) by esterifying an acyl-group to the sn-2 position of the glycerol backbone. PA is then transferred to the inner mitochondrial membrane to continue cardiolipin synthesis. Fourth, magnesium-dependent phosphatidate cytidylyltransferase catalyzes the conversion of PA into CDP-diacylglycerol. Fifth, CDP-diacylglycerol--glycerol-3-phosphate 3-phosphatidyltransferase synthesizes phosphatidylglycerophosphate (PGP). Sixth, phosphatidylglycerophosphatase and protein-tyrosine phosphatase dephosphorylates PGP to form phosphatidylglycerol (PG). Last, cardiolipin synthase catalyzes the synthesis of cardiolipin by transferring a phosphatidyl group from a second CDP-diacylglycerol to PG. It requires a divalent metal cation cofactor. Newly synthesized cardiolipins undergo remodeling, a process carried out by the enzyme tafazzin. A mutated tafazzin gene disrupts this post-synthetic remodeling and causes Barth syndrome (BTHS), an X-linked human disease (PMID: 16973164). BTHS patients seem to lack acyl specificity and consequently, many potential cardiolipin species can exist (PMID: 16226238).

Reactions and transport
1. NADH + Dihydroxyacetone phosphate + Hydrogen Ion => NAD + Glycerol 3-phosphate; catalyst: Glycerol-3-phosphate dehydrogenase [NAD(+)], cytoplasmic (GPD1)
2. Anteisotridecanoyl-CoA + Glycerol 3-phosphate => Coenzyme A + LPA(a-13:0/0:0); catalyst: Glycerol-3-phosphate acyltransferase 1, mitochondrial (GPAM)
3. Isoheneicosanoyl-CoA + LPA(a-13:0/0:0) => Coenzyme A + PA(a-13:0/i-21:0); catalyst: 1-acyl-sn-glycerol-3-phosphate acyltransferase epsilon (AGPAT5)
4. Cytidine triphosphate + PA(a-13:0/i-21:0) => CDP-DG(a-13:0/i-21:0) + Pyrophosphate; catalyst: Phosphatidate cytidylyltransferase 2 (CDS2); EC 2.7.7.41
5. CDP-DG(a-13:0/i-21:0) + Glycerol 3-phosphate => Cytidine monophosphate + PGP(a-13:0/i-21:0); catalyst: CDP-diacylglycerol--glycerol-3-phosphate 3-phosphatidyltransferase, mitochondrial (PGS1); EC 2.7.8.5
6. PGP(a-13:0/i-21:0) + Water => PG(a-13:0/i-21:0) + Phosphate; catalyst: Phosphatidylglycerophosphatase and protein-tyrosine phosphatase 1 (PTPMT1)
7. CDP-DG(i-12:0/18:2(9Z,11Z)) + PG(a-13:0/i-21:0) => Cytidine monophosphate + CL(a-13:0/i-21:0/i-12:0/18:2(9Z,11Z)); catalyst: Cardiolipin synthase (CRLS1)

Linked pathways
Glycolysis via Dihydroxyacetone phosphate

Proteins
Phosphatidate cytidylyltransferase 2 (CDS2, O95674); Cardiolipin synthase (CRLS1, Q9UJA2); CDP-diacylglycerol--glycerol-3-phosphate 3-phosphatidyltransferase, mitochondrial (PGS1, Q32NB8); Glycerol-3-phosphate acyltransferase 1, mitochondrial (GPAM, Q9HCL2); Glycerol-3-phosphate dehydrogenase [NAD(+)], cytoplasmic (GPD1, P21695); Phosphatidylglycerophosphatase and protein-tyrosine phosphatase 1 (PTPMT1, Q8WUK0); 1-acyl-sn-glycerol-3-phosphate acyltransferase epsilon (AGPAT5, Q9NUQ2)

Metabolites
Anteisotridecanoyl-CoA; CDP-DG(a-13:0/i-21:0); CDP-DG(i-12:0/18:2(9Z,11Z)); CL(a-13:0/i-21:0/i-12:0/18:2(9Z,11Z)); Coenzyme A; Cytidine monophosphate; Cytidine triphosphate; Dihydroxyacetone phosphate; Glycerol 3-phosphate; Hydrogen Ion; Isoheneicosanoyl-CoA; LPA(a-13:0/0:0); NAD; NADH; PA(a-13:0/i-21:0); PG(a-13:0/i-21:0); PGP(a-13:0/i-21:0); Phosphate; Pyrophosphate; Water

References
PMID 16678169, PMID 21173190, PMID 22409430, PMID 18238778, PMID 16460752, PMID 24549054, PMID 7772607, PMID 14702039, PMID 17974005